Histidine metabolism in an organism or community that the file does not name
Subsystem of Rhodoluna_SEED_model (celawson87/reverseEcology), a genome-scale metabolic model of an organism or community that the file does not name. It holds 15 reactions and 17 genes.
The model file names no subsystems; reactions are grouped by the subsystem or pathway that their identifiers have in BiGG, VMH, KEGG or MetaCyc, so a group may be only a fragment of its pathway.

- H2O + L-histidinol-phosphate → L-Histidinol + H+ + Phosphate in the cytosol_0. L-Histidinol-phosphate phosphohydrolase (EC 3.1.3.15), encoded by Rhodoluna_CDS_933.
- L-Histidinol + NAD ⇌ L-Histidinal + H+ + NADH in the cytosol_0. L-Histidinol:NAD+ oxidoreductase (EC 1.1.1.23), encoded by Rhodoluna_CDS_820.
- L-Histidinal + H2O + NAD → 2 H+ + L-Histidine + NADH in the cytosol_0. L-Histidinal:NAD+ oxidoreductase (EC 1.1.1.23), encoded by Rhodoluna_CDS_820.
- L-Histidine → NH3 + Urocanate in the cytosol_0. L-Histidine ammonia-lyase (EC 4.3.1.3), encoded by Rhodoluna_CDS_26.
- 4-Imidazolone-5-propanoate ⇌ H2O + Urocanate in the cytosol_0. 4,5-Dihydro-4-oxo-5-imidazolepropanoate hydro-lyase (EC 4.2.1.49), encoded by Rhodoluna_CDS_28.
- Imidazole acetaldehyde + H2O + NAD → 2 H+ + NADH + 4-Imidazoleacetate in the cytosol_0. Imidazole acetaldehyde:NAD+ oxidoreductase (EC 1.2.1.3), encoded by Rhodoluna_CDS_336 or Rhodoluna_CDS_367 or Rhodoluna_CDS_79.
- H2O + 4-Imidazolone-5-propanoate → N-Formimino-L-glutamate in the cytosol_0. 4-imidazolone-5-propanoate amidohydrolase (EC 3.5.2.7), encoded by Rhodoluna_CDS_27.
- L-histidinol-phosphate + 2-Oxoglutarate ⇌ imidazole acetol-phosphate + L-Glutamate in the cytosol_0. 5-Amino-2-oxopentanoate:2-oxoglutarate aminotransferase (EC 2.6.1.9), encoded by Rhodoluna_CDS_473 and unknown gene.
- Formamide + L-Glutamate → N-Formimino-L-glutamate + H2O in the cytosol_0. N-Formimino-L-glutamate formiminohydrolase (EC 3.5.3.8), encoded by Rhodoluna_CDS_25.
- ATP + PRPP → PPi + Phosphoribosyl-ATP in the cytosol_0. 1-(5-Phospho-D-ribosyl)-ATP:pyrophosphate phosphoribosyl-transferase (EC 2.4.2.17), encoded by Rhodoluna_CDS_726.
- H2O + Phosphoribosyl-ATP → Phosphoribosyl-AMP + PPi in the cytosol_0. Phosphoribosyl-ATP pyrophosphohydrolase (EC 3.6.1.31), encoded by (Rhodoluna_CDS_725 or Rhodoluna_CDS_728) and Rhodoluna_CDS_728.
- H2O + Phosphoribosyl-AMP ⇌ phosphoribosylformiminoaicar-phosphate in the cytosol_0. 1-(5-phospho-D-ribosyl)-AMP 1,6-hydrolase (EC 3.5.4.19), encoded by (Rhodoluna_CDS_725 or Rhodoluna_CDS_728) and Rhodoluna_CDS_728.
- phosphoribosylformiminoaicar-phosphate ⇌ phosphoribulosylformimino-AICAR-phosphate in the cytosol_0. N-(5'-Phospho-D-ribosylformimino)-5-amino-1- (EC 5.3.1.16), encoded by Rhodoluna_CDS_476.
- phosphoribulosylformimino-AICAR-phosphate + L-Glutamine → H+ + AICAR + L-Glutamate + D-erythro-imidazol-glycerol-phosphate in the cytosol_0. Imidazole-glycerol-3-phosphate synthase (EC 2.4.2.-, 4.1.3.-, 4.3.2.10), encoded by Rhodoluna_CDS_727 and Rhodoluna_CDS_475.
- D-erythro-imidazol-glycerol-phosphate → imidazole acetol-phosphate + H2O in the cytosol_0. D-erythro-1-(Imidazol-4-yl)glycerol 3-phosphate hydro-lyase (EC 4.2.1.19), encoded by Rhodoluna_CDS_474.